ROS detoxification in Homo sapiens
Subsystem of blankName (QuantitativeBiology/ai-hackathon-humangem), a genome-scale metabolic model of Homo sapiens. It holds 10 reactions and 4 genes.

1. superoxide:superoxide oxidoreductase (MAR03960), EC 1.15.1.1
   2 H+ + 2 O2- → H2O2 + O2  (cytosol)
   Genes: SOD3 or SOD2 or SOD1
   Evidence: PMID 17603022, 6240978, 7876265

2. hydrogen-peroxide:hydrogen-peroxide oxidoreductase (MAR03980), EC 1.11.1.6
   2 H2O2 → 2 H2O + O2  (cytosol)
   Genes: CAT
   Evidence: PMID 12054464, 1657986

3. hydrogen-peroxide:hydrogen-peroxide oxidoreductase (MAR03982), EC 1.11.1.6
   2 H2O2 → 2 H2O + O2  (mitochondria)
   Genes: CAT
   Evidence: PMID 12054464, 1657986

4. bilirubin-glucuronoside:bilirubin-glucuronoside D-glucuronosyltransferase (MAR04767), EC 2.4.1.95
   bilirubin + bilirubin-bisglucuronoside → 2 bilirubin-monoglucuronoside  (endoplasmic reticulum)

5. MAR06608
   hydroxide ⇌ hydroxyl radical  (cytosol)

6. superoxide:superoxide oxidoreductase (MAR08409), EC 1.15.1.1
   2 H+ + 2 O2- → H2O2 + O2  (extracellular)
   Genes: SOD3

7. superoxide:superoxide oxidoreductase (MAR08410), EC 1.15.1.1
   2 H+ + 2 O2- → H2O2 + O2  (mitochondria)
   Genes: SOD2

8. superoxide:superoxide oxidoreductase (MAR08413), EC 1.15.1.1
   2 H+ + 2 O2- → H2O2 + O2  (nucleus)
   Genes: SOD1

9. superoxide:superoxide oxidoreductase (MAR08415), EC 1.15.1.1
   2 H+ + 2 O2- → H2O2 + O2  (peroxisome)
   Genes: SOD1

10. Catalase (MAR12125)
   2 H2O2 → 2 H2O + O2  (endoplasmic reticulum)

Genes: SOD3, SOD2, SOD1, CAT